Path2Models BMID000000141844: Cysteine and methionine metabolism
Organism: Thermovibrio ammonificans (strain DSM 15698 / JCM 12110 / HB-1)
26 reactions and 30 genes.
The model assigns no subsystems; reactions are grouped by the KEGG pathway of their KEGG reaction, so a group may be only a fragment of its pathway. Arrows are two-way because the pipeline did not curate directions.

1. ATP:L-aspartate 4-phosphotransferase (MNXR861_i), EC 2.7.2.4
   ATP + L-aspartate(1-) <=> 4-phosphonato-L-aspartic acid(2-) + ADP  (intracellular)
   Genes: Theam_0374 or MetaCyc_GI3X_389_MONOMER

2. L-Aspartate-4-semialdehyde:NADP+ oxidoreductase (phosphorylating) (MNXR832_i), EC 1.2.1.11
   H(+) + 4-phosphonato-L-aspartic acid(2-) + NADPH <=> L-aspartate 4-semialdehyde + NADP(+) + phosphate  (intracellular)
   Genes: Theam_0349 or MetaCyc_GI3X_364_MONOMER

3. L-Homoserine:NAD+ oxidoreductase (MNXR3044_i), EC 1.1.1.3
   H(+) + NADH(2-) + L-aspartate 4-semialdehyde <=> L-homoserine zwitterion + NAD(+)  (intracellular)
   Genes: Theam_0190

4. L-homoserine:NADP+ oxidoreductase (MNXR3045_i), EC 1.1.1.3
   H(+) + L-aspartate 4-semialdehyde + NADPH <=> L-homoserine zwitterion + NADP(+)  (intracellular)
   Genes: Theam_0190 or MetaCyc_GI3X_196_MONOMER

5. 5-Methylthio-5-deoxy-D-ribose-1-phosphate ketol-isomerase (MNXR3650_i), EC 5.3.1.23
   S-methyl-5-thio-alpha-D-ribose 1-phosphate(2-) <=> S-methyl-5-thio-D-ribulose 1-phosphate(2-)  (intracellular)
   Genes: Theam_1517 or MetaCyc_GI3X_1558_MONOMER

6. S-methyl-5'-thioadenosine:phosphate S-methyl-5-thio-alpha-D-ribosyl-transferase (MNXR3639_i), EC 2.4.2.28
   adenine + S-methyl-5-thio-alpha-D-ribose 1-phosphate(2-) <=> 5'-S-methyl-5'-thioadenosine + phosphate  (intracellular)
   Genes: Theam_0073 or Theam_0295 or MetaCyc_GI3X_74_MONOMER

7. S-adenosylmethioninamine:putrescine 3-aminopropyltransferase (MNXR4892_i), EC 2.5.1.16
   H(+) + spermidine(3+) + 5'-S-methyl-5'-thioadenosine <=> putrescine + S-adenosylmethioninaminium  (intracellular)
   Genes: Theam_0291 or MetaCyc_GI3X_298_MONOMER

8. S-adenosyl-L-methionine carboxy-lyase [(5-deoxy-5-adenosyl)(3-aminopropyl)methylsulfonium-forming] (MNXR484_i), EC 4.1.1.50
   H(+) + S-adenosyl-L-methionine <=> CO(2) + S-adenosylmethioninaminium  (intracellular)
   Genes: Theam_0304 or Theam_0676 or MetaCyc_GI3X_313_MONOMER or MetaCyc_GI3X_695_MONOMER

9. S-adenosylmethioninamine:spermidine 3-aminopropyltransferase (MNXR4895_i), EC 2.5.1.16, 2.5.1.22
   H(+) + 5'-S-methyl-5'-thioadenosine + spermine(4+) <=> spermidine(3+) + S-adenosylmethioninaminium  (intracellular)
   Genes: Theam_0291

10. L-cysteate:2-oxoglutarate aminotransferase (MNXR31786_i), EC 2.6.1.1
   2-oxoglutarate + L-cysteate(1-) <=> 3-sulfonatopyruvate(2-) + L-glutamate  (intracellular)
   Genes: Theam_0678

11. 3-sulfino-L-alanine:2-oxoglutarate aminotransferase (MNXR54915_i), EC 2.6.1.-, 2.6.1.1
   2-oxoglutarate + 3-sulfino-L-alanine <=> 3-sulfinyl-pyruvate + L-glutamate  (intracellular)
   Genes: Theam_0678

12. L-Cysteine:2-oxoglutarate aminotransferase (MNXR30967_i), EC 2.6.1.1, 2.6.1.3
   2-oxoglutarate + L-cysteine zwitterion <=> 3-mercaptopyruvate + L-glutamate  (intracellular)
   Genes: Theam_0678

13. L-cysteine:2-oxoglutarate aminotransferase (MNXR1357_i), EC 2.6.1.1
   2-oxoglutarate + L-cysteine zwitterion <=> 3-mercaptopyruvate + glutamate(1-)  (intracellular)
   Genes: Theam_0678

14. O3-Acetyl-L-serine acetate-lyase (adding hydrogen sulfide) (MNXR1354_i), EC 2.5.1.47, 2.5.1.48
   H(+) + S-sulfo-L-cysteine + acetate <=> trioxidosulfanidosulfate(1-) + O-acetyl-L-serine zwitterion  (intracellular)
   Genes: MetaCyc_GI3X_449_MONOMER

15. O3-acetyl-L-serine:hydrogen-sulfide 2-amino-2-carboxyethyltransferase (MNXR30965_i), EC 2.5.1.47, 2.5.1.49, 2.5.1.65, 4.2.99.8
   acetate + L-cysteine zwitterion <=> O-acetyl-L-serine zwitterion + hydrogen sulfide  (intracellular)
   Genes: Theam_0431 or MetaCyc_GI3X_449_MONOMER

16. acetyl-CoA:L-serine O-acetyltransferase (MNXR4808_i), EC 2.3.1.30
   CoA + O-acetyl-L-serine zwitterion <=> acetyl-CoA(4-) + L-serine  (intracellular)
   Genes: Theam_0457 or MetaCyc_GI3X_475_MONOMER

17. L-serine hydro-lyase (adding homocysteine; L-cystathionine-forming) (MNXR1363_i), EC 4.2.1.22
   H2O + L-cystathionine dizwitterion <=> homocysteine zwitterion + L-serine  (intracellular)
   Genes: MetaCyc_GI3X_449_MONOMER

18. 5-Methyltetrahydrofolate:L-homocysteine S-methyltransferase (MNXR3495_i), EC 2.1.1.13, 2.1.1.14
   L-methionine zwitterion + (6S)-5,6,7,8-tetrahydrofolate <=> homocysteine zwitterion + 5-methyltetrahydrofolate(2-)  (intracellular)
   Genes: Theam_0609 or Theam_1561 or MetaCyc_GI3X_628_MONOMER

19. 5-Methyltetrahydropteroyltri-L-glutamate:L-homocysteine S-methyltransferase (MNXR7613_i), EC 2.1.1.14
   homocysteine zwitterion + 5-methyltetrahydropteroyltri-L-glutamate(4-) <=> tetrahydropteroyltri-L-glutamate(4-) + L-methionine zwitterion  (intracellular)
   Genes: Theam_1561 or Theam_0609 or MetaCyc_GI3X_1604_MONOMER

20. ATP:L-methionine S-adenosyltransferase (MNXR3487_i), EC 2.5.1.6
   H2O + ATP + L-methionine zwitterion <=> diphosphate(3-) + S-adenosyl-L-methionine + phosphate  (intracellular)
   Genes: Theam_1075 or MetaCyc_GI3X_1099_MONOMER

21. S-Adenosyl-L-methionine:L-homocysteine S-methyltransferase (MNXR2929_i), EC 2.1.1.-, 2.1.1.10
   H(+) + S-adenosyl-L-homocysteine + L-methionine zwitterion <=> homocysteine zwitterion + S-adenosyl-L-methionine  (intracellular)
   Genes: Theam_0609 or Theam_1561 or MetaCyc_GI3X_628_MONOMER

22. S-Adenosyl-L-homocysteine hydrolase (MNXR578_i), EC 3.3.1.1
   S-adenosyl-L-homocysteine + H2O <=> homocysteine zwitterion + adenosine  (intracellular)
   Genes: Theam_1249 or MetaCyc_GI3X_1280_MONOMER

23. Trimethylaminoacetate:L-homosysteine S-methyltransferase (MNXR949_i), EC 2.1.1.5
   homocysteine zwitterion + betaine <=> N,N-dimethylglycine zwitterion + L-methionine zwitterion  (intracellular)
   Genes: Theam_0609 or Theam_1561

24. S-(5-deoxy-D-ribos-5-yl)-L-homocysteine homocysteine-lyase [(4S)-4,5-dihydroxypentan-2,3-dione-forming] (MNXR4623_i), EC 4.4.1.21
   homocysteine zwitterion + (S)-4,5-dihydroxypentane-2,3-dione <=> S-(5-deoxy-D-ribos-5-yl)-L-homocysteine zwitterion  (intracellular)

25. S-Adenosyl-L-homocysteine homocysteinylribohydrolase (MNXR579_i), EC 3.2.2.9
   adenine + S-(5-deoxy-D-ribos-5-yl)-L-homocysteine zwitterion <=> S-adenosyl-L-homocysteine + H2O  (intracellular)

26. L-cystathionine cysteine-lyase (deaminating; 2-oxobutanoate-forming) (MNXR1358_i), EC 4.4.1.1
   H2O + L-cystathionine dizwitterion <=> NH4(+) + 2-oxobutanoate + L-cysteine zwitterion  (intracellular)
   Genes: MetaCyc_GI3X_449_MONOMER

Genes: Theam_0374, MetaCyc_GI3X_389_MONOMER, Theam_0349, MetaCyc_GI3X_364_MONOMER, Theam_0190, MetaCyc_GI3X_196_MONOMER, Theam_1517, MetaCyc_GI3X_1558_MONOMER, Theam_0073, Theam_0295, MetaCyc_GI3X_74_MONOMER, Theam_0291, MetaCyc_GI3X_298_MONOMER, Theam_0304, Theam_0676, MetaCyc_GI3X_313_MONOMER, MetaCyc_GI3X_695_MONOMER, Theam_0609, Theam_1561, MetaCyc_GI3X_628_MONOMER, MetaCyc_GI3X_1604_MONOMER, Theam_1075, MetaCyc_GI3X_1099_MONOMER, Theam_1249, MetaCyc_GI3X_1280_MONOMER, Theam_0431, MetaCyc_GI3X_449_MONOMER, Theam_0457, MetaCyc_GI3X_475_MONOMER, Theam_0678